One subsystem of Gut microbiome atlas model msp_0714c, a genome-scale metabolic model of Selenomonas bovis (metagenomic species pangenome msp_0714c): 29 reactions.
The model file names no subsystems; reactions are grouped by the subsystem or pathway that their identifiers have in BiGG, VMH, KEGG or MetaCyc, so a group may be only a fragment of its pathway.

reaction | equation | compartment | EC | gene rule | PMID
serine O-acetyltransferase | Acetyl-CoA + L-Serine → CoA + O-Acetyl-L-serine | cytosol | 2.3.1.30 | - | -
O3-Acetyl-L-serine acetate-lyase (adding hydrogen sulfide) | H2S + O-Acetyl-L-serine → Acetate + H+ + L-Cysteine | cytosol | 2.5.1.47, 2.5.1.65, 4.2.99.8 | - | -
O-Acetyl-L-homoserine succinate-lyase (adding cysteine) | L-Cysteine + O-Acetyl-L-homoserine ⇌ Acetate + Cystathionine | cytosol | 2.5.1.49, 4.2.99.9 | - | -
L-Cysteine L-homocysteine-lyase (deaminating) | H2O + L-Cysteine → NH3 + Pyruvate + H2S | cytosol | 4.1.99.1, 4.4.1.1, 4.4.1.8 | - | -
L-Cystine Lysteine-lyase (deaminating) | H2O + L-Cystine ⇌ NH3 + Pyruvate + Thiocysteine | cytosol | 4.4.1.1, 4.4.1.8 | - | -
O-Acetyl-L-homoserine acetate-lyase (adding methanethiol) | H2S + O-Acetyl-L-homoserine → Acetate + H+ + Homocysteine | cytosol | 2.5.1.49, 4.2.99.8, 4.2.99.10 | - | -
S-Adenosyl-L-homocysteine hydrolase | Adenosine + Homocysteine → H2O + S-Adenosyl-homocysteine | cytosol | 3.3.1.1 | - | -
S-Adenosyl-L-homocysteine homocysteinylribohydrolase | H2O + S-Adenosyl-homocysteine ⇌ Adenine + S-Ribosylhomocysteine | cytosol | 3.2.2.9 | - | -
5'-Methylthioadenosine:orthophosphate | Phosphate + H+ + 5-Methylthioadenosine ⇌ Adenine + methylthioribose-1-phosphate | cytosol | 2.4.2.28 | - | -
5-Methylthio-5-deoxy-D-ribose-1-phosphate ketol-isomerase | methylthioribose-1-phosphate ⇌ methylthioribulose-1-phosphate | cytosol | 5.3.1.23 | - | -
S-Methyl-5-thio-D-ribulose-1-phosphate hydro-lyase | methylthioribulose-1-phosphate → H2O + 2,3-diketo5-methylthio-1-phosphopentane | cytosol | 4.2.1.109 | - | -
5-Methyltetrahydrofolate:L-homocysteine S-methyltransferase | 5-Methyltetrahydrofolate + Homocysteine → L-Methionine + Tetrahydrofolate | cytosol | 2.1.1.13, 2.1.1.14 | - | -
ATP:L-methione S-adenosyltransferase | H2O + ATP + L-Methionine ⇌ Phosphate + PPi + S-Adenosyl-L-methionine | cytosol | 2.5.1.6 | - | -
S-Adenosyl-L-methionine carboxy-lyase | S-Adenosyl-L-methionine + H+ → CO2 + S-Adenosylmethioninamine | cytosol | 4.1.1.50 | - | -
S-Adenosylmethioninamine:putrescine 3-aminopropyltransferase | Putrescine + S-Adenosylmethioninamine → H+ + 5-Methylthioadenosine + Spermidine | cytosol | 2.5.1.16 | - | -
S-Adenosylmethioninamine:putrescine 3-aminopropyltransferase | Spermidine + S-Adenosylmethioninamine → H+ + 5-Methylthioadenosine + Spermine | cytosol | 2.5.1.16, 2.5.1.22 | - | -
S-Adenosyl-L-methionine:DNA (cytosine-5-)-methyltransferase | S-Adenosyl-L-methionine + DNA cytosine → S-Adenosyl-homocysteine + H+ + DNA 5-methylcytosine | cytosol | 2.1.1.37 | - | -
L-Methionine methanethiol-lyase (deaminating) | H2O + L-Methionine ⇌ NH3 + 2-Oxobutyrate + MTTL | cytosol | 4.4.1.11 | - | -
2-keto-4-methylthiobutyrate transamination | L-Glutamate + 4-methylthio 2-oxobutyrate ⇌ 2-Oxoglutarate + L-Methionine | cytosol | 2.6.1.5, 2.6.1.57 | - | -
L-Cysteine:2-oxoglutarate aminotransferase | 2-Oxoglutarate + L-Cysteine ⇌ L-Glutamate + Mercaptopyruvate | cytosol | 2.6.1.3, 2.6.1.1 | - | -
L-Cysteate:2-oxoglutarate aminotransferase | 2-Oxoglutarate + L-Cysteate ⇌ L-Glutamate + 3-Sulfopyruvate | cytosol | 2.6.1.1 | - | -
3-Sulfino-L-alanine:2-oxoglutarate aminotransferase | L-Glutamate + 3-Sulfinopyruvate → 2-Oxoglutarate + 3-Sulfinoalanine | cytosol | 2.6.1.1 | - | -
5-Methyltetrahydropteroyltri-L-glutamate:L-homocysteine | 5-Methyltetrahydropteroyltri-L-glutamate + Homocysteine → L-Methionine + Tetrahydropteroyltri-L-glutamate | cytosol | 2.1.1.14 | - | -
O-Succinyl-L-homoserine succinate-lyase (adding cysteine) | H2S + O-Succinyl-L-homoserine → Succinate + H+ + Homocysteine | cytosol | 2.5.1.48, 4.2.99.9, 2.5.1.- | - | -
L-Serine hydro-lyase (deaminating) | L-Serine ⇌ H2O + Dehydroalanine | cytosol | 4.3.1.17 | - | -
Acetyl-CoA:L-homoserine O-acetyltransferase | Acetyl-CoA + L-Homoserine → CoA + O-Acetyl-L-homoserine | cytosol | 2.3.1.31 | - | -
O-Acetyl-L-homoserine acetate-lyase (adding methanethiol) | H2S2O3 + O-Acetyl-L-homoserine + trdrd → Acetate + Sulfite + Homocysteine + trdox | cytosol | 2.5.1.49 | - | -
Succinyl-CoA:L-homoserine O-succinyltransferase | Succinyl-CoA + L-Homoserine → CoA + O-Succinyl-L-homoserine | cytosol | 2.3.1.46 | - | -
O-Succinyl-L-homoserine succinate-lyase (adding cysteine) | H2O + O-Succinyl-L-homoserine → NH3 + Succinate + H+ + 2-Oxobutyrate | cytosol | 2.5.1.48, 4.2.99.9 | - | -

Subsystem: Cysteine and methionine metabolism